One subsystem of KBase model GCF_000146505.1, a genome-scale metabolic model of Fibrobacter succinogenes subsp. succinogenes S85: 11 reactions and 12 genes.
The model file names no subsystems; reactions are grouped by the subsystem or pathway that their identifiers have in BiGG, VMH, KEGG or MetaCyc, so a group may be only a fragment of its pathway.

1. 5-Amino-2-oxopentanoate:2-oxoglutarate aminotransferase, EC 2.6.1.9
   2-Oxoglutarate + L-histidinol-phosphate <-> L-Glutamate + imidazole acetol-phosphate  (cytosol)
   Genes: FSU_RS13425 and FSU_RS14875
   KEGG R03243

2. 1-(5-phospho-D-ribosyl)-ATP:diphosphate phospho-alpha-D-ribosyl-transferase, EC 2.4.2.17
   ATP + PRPP -> PPi + H+ + Phosphoribosyl-ATP  (cytosol)
   Genes: FSU_RS07610
   KEGG R01071

3. Phosphoribosyl-ATP pyrophosphohydrolase, EC 3.6.1.31
   H2O + Phosphoribosyl-ATP -> PPi + 2 H+ + Phosphoribosyl-AMP  (cytosol)
   Genes: FSU_RS01510 and FSU_RS07605
   KEGG R04035

4. 1-(5-phospho-D-ribosyl)-AMP 1,6-hydrolase, EC 3.5.4.19
   H2O + Phosphoribosyl-AMP <-> phosphoribosylformiminoaicar-phosphate  (cytosol)
   Genes: FSU_RS01510 and FSU_RS07605
   KEGG R04037

5. N-(5'-Phospho-D-ribosylformimino)-5-amino-1- (5''-phospho-D-ribosyl)-4-imidazolecarboxamide ketol-isomerase, EC 5.3.1.16
   H+ + phosphoribosylformiminoaicar-phosphate <-> phosphoribulosylformimino-AICAR-phosphate  (cytosol)
   Genes: FSU_RS13230
   KEGG R04640

6. Imidazole-glycerol-3-phosphate synthase, EC 2.4.2.-, 4.1.3.-, 4.3.2.10
   L-Glutamine + phosphoribulosylformimino-AICAR-phosphate -> L-Glutamate + 2 H+ + D-erythro-imidazol-glycerol-phosphate + AICAR  (cytosol)
   Genes: FSU_RS13405 and FSU_RS05045
   KEGG R04558

7. D-erythro-1-(Imidazol-4-yl)glycerol 3-phosphate hydro-lyase, EC 4.2.1.19
   D-erythro-imidazol-glycerol-phosphate -> H2O + imidazole acetol-phosphate  (cytosol)
   Genes: FSU_RS14690
   KEGG R03457

8. L-Histidinol-phosphate phosphohydrolase, EC 3.1.3.15
   H2O + L-histidinol-phosphate -> Phosphate + L-Histidinol  (cytosol)
   Genes: FSU_RS13430
   KEGG R03013

9. L-Histidinol:NAD+ oxidoreductase, EC 1.1.1.23
   NAD + L-Histidinol <-> NADH + H+ + L-Histidinal  (cytosol)
   Genes: FSU_RS00045
   KEGG R03012

10. L-Histidinal:NAD+ oxidoreductase, EC 1.1.1.23
   H2O + NAD + L-Histidinal -> NADH + 2 H+ + L-Histidine  (cytosol)
   Genes: FSU_RS00045
   KEGG R01163

11. Imidazole acetaldehyde:NAD+ oxidoreductase, EC 1.2.1.3
   H2O + NAD + Imidazole acetaldehyde -> NADH + 2 H+ + 4-Imidazoleacetate  (cytosol)
   Genes: FSU_RS01755
   KEGG R04065

Subsystem: Histidine metabolism